261299.0 (lanl/friendlyNets): Folate biosynthesis
Organism: Intestinibacter bartlettii
13 reactions and 10 genes.
The model file names no subsystems; reactions are grouped by the subsystem or pathway that their identifiers have in BiGG, VMH, KEGG or MetaCyc, so a group may be only a fragment of its pathway.

reaction | equation | compartment | EC | gene rule | PMID
rxn02504_c0: 2-amino-4-hydroxy-6-(D-erythro-1,2,3-trihydroxypropyl)-7,8-dihydropteridine glycolaldehyde-lyase | Dihydroneopterin <-> Glycolaldehyde + 6-hydroxymethyl dihydropterin | cytosol | 4.1.2.25 | UWO79833.1 | -
rxn02503_c0: ATP:2-amino-4-hydroxy-6-hydroxymethyl-7,8-dihydropteridine 6'-pyrophosphotransferase | ATP + 6-hydroxymethyl dihydropterin -> AMP + H+ + 2-Amino-4-hydroxy-6-hydroxymethyl-7-8-dihydropteridinediphosphate | cytosol | 2.7.6.3 | UWO79834.1 | -
rxn02201_c0: 2-amino-4-hydroxy-6-hydroxymethyl-7,8-dihydropteridine-diphosphate:4-aminobenzoate 2-amino-4-hydroxydihydropteridine-6-methenyltransferase | ABEE + 2-Amino-4-hydroxy-6-hydroxymethyl-7-8-dihydropteridinediphosphate -> PPi + H+ + Dihydropteroate | cytosol | 2.5.1.15 | UWO79834.1 or UWO79832.1 | -
rxn02200_c0: 2-amino-4-hydroxy-6-hydroxymethyl-7,8-dihydropteridine:4-aminobenzoate 2-amino-4-hydroxydihydropteridine-6-methenyltransferase | ABEE + 6-hydroxymethyl dihydropterin <-> H2O + Dihydropteroate | cytosol | 2.5.1.15 | UWO79834.1 or UWO79832.1 | -
rxn01603_c0: 7,8-dihydropteroate:L-glutamate ligase (ADP-forming) | ATP + L-Glutamate + Dihydropteroate -> Dihydrofolate + ADP + Phosphate + H+ | cytosol | 6.3.2.12, 6.3.2.17 | UWO81549.1 and UWO81549.1 | -
rxn01257_c0: chorismate:L-glutamine aminotransferase | L-Glutamine + Chorismate <-> L-Glutamate + ADC | cytosol | 2.6.1.85 | UWO79828.1 or UWO79827.1 | -
rxn00689_c0: Tetrahydrofolate:L-glutamate gamma-ligase (ADP-forming) | ATP + L-Glutamate + Tetrahydrofolate -> THF-L-glutamate + ADP + Phosphate + H+ | cytosol | 6.3.2.17 | UWO81549.1 | -
rxn03841_c0: 4-amino-4-deoxychorismate pyruvate-lyase | ADC -> Pyruvate + H+ + ABEE | cytosol | 4.1.3.38 | UWO79829.1 | -
rxn00302_c0: GTP 8,9-hydrolase | H2O + GTP -> Formamidopyrimidine nucleoside triphosphate | cytosol | 3.5.4.16 | UWO79831.1 | -
rxn03419_c0: formamidopyrimidine nucleoside triphosphate amidohydrolase | Formamidopyrimidine nucleoside triphosphate + H2O <-> 2,5-Diaminopyrimidine nucleoside triphosphate + Formate + H+ | cytosol | 3.5.4.16 | UWO79831.1 | -
rxn03421_c0: 2,5-Diaminopyrimidine nucleoside triphosphate mutase | 2,5-Diaminopyrimidine nucleoside triphosphate <-> 2,5-Diamino-6-(5'-triphosphoryl-3',4'-trihydroxy-2'-oxopentyl)- amino-4-oxopyrimidine | cytosol | 3.5.4.16 | UWO79831.1 | -
rxn03174_c0: 2-Amino-4-hydroxy-6-(erythro-1,2,3-trihydroxypropyl) dihydropteridine triphosphate hydrolase | 2,5-Diamino-6-(5'-triphosphoryl-3',4'-trihydroxy-2'-oxopentyl)- amino-4-oxopyrimidine -> 7,8-Dihydroneopterin 3'-triphosphate + H2O | cytosol | 3.5.4.16 | UWO79994.1 or UWO79831.1 | -
rxn07436_c0: 7-aminomethyl-7-carbaguanine:NADP+ oxidoreductase | Base Q + 2 NADP <-> 7-Cyano-7-deazaguanine + 2 NADPH + 3 H+ | cytosol | 1.7.1.13 | UWO81198.1 | -

Genes: UWO79834.1, UWO79832.1, UWO79833.1, UWO79994.1, UWO79831.1, UWO79829.1, UWO79828.1, UWO79827.1, UWO81549.1, UWO81198.1